One subsystem of bin91.mdl (vicru93/Community-scale-metabolic-modelling-in-AD), a genome-scale metabolic model of an organism or community that the file does not name: 3 reactions and 10 genes.
The model file names no subsystems; reactions are grouped by the subsystem or pathway that their identifiers have in BiGG, VMH, KEGG or MetaCyc, so a group may be only a fragment of its pathway.

1. UTP:alpha-D-glucose-1-phosphate uridylyltransferase, EC 2.7.7.9
   UTP + Glucose-1-phosphate -> PPi + UDP-glucose  (cytosol)
   Genes: bin91.fa_assembly.RAST.CDS.753 and bin91.fa_assembly.RAST.CDS.753_mRNA and bin91.fa_assembly.RAST.CDS.787 and bin91.fa_assembly.RAST.CDS.787_mRNA

2. UDP-glucose:NAD+ 6-oxidoreductase, EC 1.1.1.22
   H2O + 2 NAD + UDP-glucose <-> 2 NADH + 3 H+ + UDPglucuronate  (cytosol)
   Genes: bin91.fa_assembly.RAST.CDS.201 and bin91.fa_assembly.RAST.CDS.201_mRNA

3. L-Arabitol:NADP+ 1-oxidoreductase, EC 1.1.1.21
   NADP + L-Lyxitol <-> NADPH + H+ + L-Arabinose  (cytosol)
   Genes: bin91.fa_assembly.RAST.CDS.2090 and bin91.fa_assembly.RAST.CDS.2090_mRNA and bin91.fa_assembly.RAST.CDS.980 and bin91.fa_assembly.RAST.CDS.980_mRNA

Subsystem: Pentose and glucuronate interconversions